colanic acid building blocks biosynthesis in an organism or community that the file does not name
Subsystem of esiliculosus (AuReMe/aureme_docker), a genome-scale metabolic model of an organism or community that the file does not name. It holds 8 reactions and 16 genes.
The model file names no subsystems; reactions are grouped by the subsystem or pathway that their identifiers have in BiGG, VMH, KEGG or MetaCyc, so a group may be only a fragment of its pathway.

- α-D-mannose 1-phosphate + GTP + H+ => GDP-α-D-mannose + diphosphate in the cytosol. GTP:alpha-D-mannose-1-phosphate guanylyltransferase, no gene assigned.
- GDP-α-D-mannose => GDP-4-dehydro-α-D-rhamnose + H2O in the cytosol. GDPmannose 4,6-hydro-lyase, encoded by Ec-11_005510 or Ec-28_003400.
- α-D-glucose 1-phosphate <=> α-D-glucose 6-phosphate in the cytosol. alpha-D-Glucose 1-phosphate 1,6-phosphomutase, no gene assigned.
- α-D-mannose 1-phosphate <=> α-D-mannose 6-phosphate in the cytosol. D-Mannose 6-phosphate 1,6-phosphomutase, encoded by Ec-08_004630 or Ec-17_001480.
- α-D-mannose 6-phosphate <=> β-D-fructofuranose 6-phosphate in the cytosol. D-mannose-6-phosphate aldose-ketose-isomerase, encoded by Ec-27_005440 or Ec-28_000050 or Ec-28_000080 or Ec-20_000830.
- UTP + H+ + α-D-glucose 1-phosphate <=> UDP-α-D-glucose + diphosphate in the cytosol. UTP:alpha-D-glucose-1-phosphate uridylyltransferase, encoded by Ec-03_002030 or Ec-05_002180 or Ec-12_002300 or Ec-16_004100.
- UDP-α-D-glucose + 2 NAD+ + H2O => 3 H+ + UDP-α-D-glucuronate + 2 NADH in the cytosol. UDPglucose:NAD+ oxidoreductase, encoded by Ec-04_001130.
- UDP-α-D-glucose <=> UDP-α-D-galactose in the cytosol. UDPglucose 4-epimerase, encoded by Ec-05_006710 or Ec-04_000280 or Ec-04_004180.